A KEGG organism pathway
Organism: Bordetella genomosp. 13 (Prokaryotes > Bacteria > Betaproteobacteria > Bordetella)
Genes are placed on KEGG's reference pathway by orthology. The organism may not use every step.
Only part of this genome's gene assignments is listed here.

Reactions
* Thiamin diphosphate => Thiamin triphosphate. Thiamin diphosphate + ADP <=> Thiamin triphosphate + AMP (R11319, EC 2.7.4.3). Catalysed by adenylate kinase: CAL15_14700.

Name of this pathway: Thiamine metabolism - Bordetella genomosp. 13
KEGG pathway bgm00730
Class: Metabolism > Metabolism of cofactors and vitamins
